# De Novo Triacylglycerol Biosynthesis TG(20:0/24:1(15Z)/24:1(15Z)) (SMP0091608, PW092629)

Organism: Rattus norvegicus
Category: Metabolic

## Description
A triglyceride (TG, triacylglycerol, TAG, or triacylglyceride) is an ester derived from glycerol and three fatty acids. Triglycerides are the main constituents of body fat in humans and other animals, as well as vegetable fat. They are also present in the blood to enable the bidirectional transference of adipose fat and blood glucose from the liver, and are a major component of human skin oils (Wikipedia). De novo biosynthesis of triglycerides is also known as the phosphatidic acid pathway, and it is mainly associated with the liver and adipose tissue. All membrane-localized enzymes are coloured dark green in the image. First, dihydroxyacetone phosphate (or glycerone phosphate) from glycolysis is used by the cytosolic enzyme glycerol-3-phosphate dehydrogenase [NAD(+)] to synthesize sn-glycerol 3-phosphate. Second, the mitochondrial outer membrane enzyme glycerol-3-phosphate acyltransferase esterifies an acyl-group to the sn-1 position of sn-glycerol 3-phosphate to form 1-acyl-sn-glycerol 3-phosphate (lysophosphatidic acid or LPA). The next three steps are localized to the endoplasmic reticulum membrane. The enzyme 1-acyl-sn-glycerol-3-phosphate acyltransferase converts LPA into phosphatidic acid (1,2-diacyl-sn-glycerol 3-phosphate) by esterifying an acyl-group to the sn-2 position of the glycerol backbone. Next, magnesium-dependent phosphatidate phosphatase catalyzes the conversion of phosphatidic acid into diacylglycerol. Last, the enzyme diacylglycerol O-acyltransferase synthesizes triacylglycerol from diacylglycerol and a fatty acyl-CoA.

## Proteins
Glycerol-3-phosphate dehydrogenase [NAD(+)] (Gpd1l, D3ZAP9); Glycerol-3-phosphate acyltransferase 2, mitochondrial (Gpat2, D3ZI76); 1-acylglycerol-3-phosphate O-acyltransferase 1; Lipin 2; Diacylglycerol O-acyltransferase 1 (Dgat1, Q9ERM3)

## Metabolites
Coenzyme A; DG(20:0/24:1(15Z)/0:0); Dihydroxyacetone phosphate; Eicosanoyl-CoA; Glycerol 3-phosphate; Hydrogen Ion; LPA(20:0/0:0); NAD; NADH; Nervonoyl-CoA; PA(20:0/24:1(15Z)); Phosphate; TG(20:0/24:1(15Z)/24:1(15Z)); Water

## Steps
1. NADH + Dihydroxyacetone phosphate + Hydrogen Ion => NAD + Glycerol 3-phosphate; enzyme: Glycerol-3-phosphate dehydrogenase [NAD(+)], cytoplasmic (Gpd1l)
2. Eicosanoyl-CoA + Glycerol 3-phosphate => Coenzyme A + LPA(20:0/0:0); enzyme: Glycerol-3-phosphate acyltransferase 2, mitochondrial (Gpat2)
3. Transport: LPA(20:0/0:0) [Mitochondrial Outer Membrane] => LPA(20:0/0:0) [Endoplasmic Reticulum Membrane]
4. Nervonoyl-CoA + LPA(20:0/0:0) => Coenzyme A + PA(20:0/24:1(15Z)); enzyme: 1-acylglycerol-3-phosphate O-acyltransferase 1
5. Water + PA(20:0/24:1(15Z)) => DG(20:0/24:1(15Z)/0:0) + Phosphate; enzyme: Lipin 2
6. Nervonoyl-CoA + DG(20:0/24:1(15Z)/0:0) => Coenzyme A + TG(20:0/24:1(15Z)/24:1(15Z)); enzyme: Diacylglycerol O-acyltransferase (Dgat1)

## Linked pathways
Glycolysis via Dihydroxyacetone phosphate